# Sulfur cycle - Seonamhaeicola sp. S2-3
KEGG pathway seon01320
Organism: Seonamhaeicola sp. S2-3 (Prokaryotes > Bacteria > Bacteroidota > Seonamhaeicola)
Genes are placed on KEGG's reference pathway by orthology. The organism may not use every step.
Class: Pathway map

[Assimilatory sulfate reduction, sulfate => H2S (module M00176, partly present)]
1. Sulfate => Adenylyl sulfate. ATP + Sulfate <=> Diphosphate + Adenylyl sulfate (R00529, EC 2.7.7.4). Catalysed by sulfate adenylyltransferase subunit 1: BWZ22_09430; sulfate adenylyltransferase subunit 2: BWZ22_09425.
2. Adenylyl sulfate => 3'-Phosphoadenylyl sulfate. Reaction R00509. No gene is listed for this step.
3. 3'-Phosphoadenylyl sulfate => Sulfite. Thioredoxin + 3'-Phosphoadenylyl sulfate <=> Thioredoxin disulfide + Sulfite + Adenosine 3',5'-bisphosphate (R02021, EC 1.8.4.8). Catalysed by phosphoadenosine phosphosulfate reductase: BWZ22_09420.
4. Sulfite => Hydrogen sulfide. Hydrogen sulfide + 3 NADP+ + 3 H2O <=> Sulfite + 3 NADPH + 3 H+ (R00858, EC 1.8.1.2). Catalysed by sulfite reductase (NADPH) flavoprotein alpha-component: BWZ22_15600; sulfite reductase (NADPH) hemoprotein beta-component: BWZ22_15605. Alternatively: Hydrogen sulfide + 6 Oxidized ferredoxin + 3 H2O <=> Sulfite + 6 Reduced ferredoxin + 6 H+ (R00859, EC 1.8.7.1). Catalysed by sulfite reductase (ferredoxin): BWZ22_09435.

[Other genes on the map]
BWZ22_02010: quinol oxidase [K05908; EC 1.8.5.2]
